One subsystem of iY75_1357 (pascalaldo/bigg_models_data), a genome-scale metabolic model of an organism or community that the file does not name: 16 reactions and 15 genes.

1. dihydroxy-acid dehydratase (2,3-dihydroxy-3-methylbutanoate), EC 4.2.1.9
   (R)-2,3-Dihydroxy-3-methylbutanoate → H2O + 3-Methyl-2-oxobutanoate  (cytosol)
   Genes: Y75_p3404

2. 2-isopropylmalate synthase, EC 2.3.3.13
   3-Methyl-2-oxobutanoate + H2O + Acetyl-CoA → CoA + 3-Carboxy-3-hydroxy-4-methylpentanoate + H+  (cytosol)
   Genes: Y75_p0074

3. 2-isopropylmalate hydratase, EC 4.2.1.33
   H2O + 2-Isopropylmaleate ⇌ 3-Carboxy-3-hydroxy-4-methylpentanoate  (cytosol)
   Genes: Y75_p0071 and Y75_p0072

4. valine transaminase, EC 2.6.1.42, 2.6.1.6
   2-Oxoglutarate + L-Valine ⇌ L-Glutamate + 3-Methyl-2-oxobutanoate  (cytosol)
   Genes: Y75_p3405

5. Valine-pyruvate aminotransferase, EC 2.6.1.66
   L-Alanine + 3-Methyl-2-oxobutanoate ⇌ L-Valine + Pyruvate  (cytosol)
   Genes: Y75_p3603

6. 2-aceto-2-hydroxybutanoate synthase, EC 2.2.1.6
   2-Oxobutanoate + Pyruvate + H+ → (S)-2-Aceto-2-hydroxybutanoate + CO2  (cytosol)
   Genes: (Y75_p3504 and Y75_p3503) or (Y75_p0077 and Y75_p0078)

7. ketol-acid reductoisomerase (2-Acetolactate), EC 1.1.1.86
   (S)-2-Aceto-2-hydroxybutanoate + NADPH + H+ ⇌ NADP+ + (R)-2,3-Dihydroxy-3-methylpentanoate  (cytosol)
   Genes: Y75_p3401

8. Dihydroxy-acid dehydratase (2,3-dihydroxy-3-methylpentanoate), EC 4.2.1.9
   (R)-2,3-Dihydroxy-3-methylpentanoate → H2O + (S)-3-Methyl-2-oxopentanoate  (cytosol)
   Genes: Y75_p3404

9. isoleucine transaminase, EC 2.6.1.42
   2-Oxoglutarate + L-Isoleucine ⇌ L-Glutamate + (S)-3-Methyl-2-oxopentanoate  (cytosol)
   Genes: Y75_p3405

10. leucine transaminase (irreversible), EC 2.6.1.42, 2.6.1.6, 2.6.1.67
   L-Glutamate + 4-Methyl-2-oxopentanoate → 2-Oxoglutarate + L-Leucine  (cytosol)
   Genes: Y75_p3405 or Y75_p3941

11. acetolactate synthase, EC 2.2.1.6
   2 Pyruvate + H+ → CO2 + (S)-2-Acetolactate  (cytosol)
   Genes: (Y75_p3504 and Y75_p3503) or (Y75_p0077 and Y75_p0078)

12. ketol-acid reductoisomerase (2,3-dihydroxy-3-methylbutanoate), EC 1.1.1.383, 1.1.1.86
   NADP+ + (R)-2,3-Dihydroxy-3-methylbutanoate ⇌ NADPH + (S)-2-Acetolactate + H+  (cytosol)
   Genes: Y75_p3401

13. 3-isopropylmalate dehydrogenase, EC 1.1.1.85
   NAD+ + 3-Carboxy-2-hydroxy-4-methylpentanoate → 3-Carboxy-4-methyl-2-oxopentanoate + H+ + NADH  (cytosol)
   Genes: Y75_p0073

14. 2-Oxo-4-methyl-3-carboxypentanoate decarboxylation, EC 1.1.1.85
   3-Carboxy-4-methyl-2-oxopentanoate + H+ → CO2 + 4-Methyl-2-oxopentanoate  (cytosol)
   Genes: none (spontaneous)

15. 3-isopropylmalate dehydratase, EC 4.2.1.33
   3-Carboxy-2-hydroxy-4-methylpentanoate ⇌ H2O + 2-Isopropylmaleate  (cytosol)
   Genes: Y75_p0071 and Y75_p0072

16. L-threonine deaminase, EC 4.3.1.19
   L-Threonine → 2-Oxobutanoate + Ammonium  (cytosol)
   Genes: Y75_p3041 or Y75_p3403

Subsystem: Valine, Leucine, and Isoleucine Metabolism